# De Novo Triacylglycerol Biosynthesis TG(16:0/20:0/18:2(9Z,12Z)) (PW169807)

Organism: Rattus norvegicus
Category: Metabolic
Propagated by homology from PW018578

## Description
A triglyceride (TG, triacylglycerol, TAG, or triacylglyceride) is an ester derived from glycerol and three fatty acids. Triglycerides are the main constituents of body fat in humans and other animals, as well as vegetable fat. They are also present in the blood to enable the bidirectional transference of adipose fat and blood glucose from the liver, and are a major component of human skin oils. (Wikipedia) De novo biosynthesis of triglycerides is also known as the phosphatidic acid pathway, and it is mainly associated with the liver and adipose tissue. All membrane-localized enzymes are coloured dark green in the image. First, dihydroxyacetone phosphate (or glycerone phosphate) from glycolysis is used by the cytosolic enzyme glycerol-3-phosphate dehydrogenase [NAD(+)] to synthesize sn-glycerol 3-phosphate. Second, the mitochondrial outer membrane enzyme glycerol-3-phosphate acyltransferase esterifies an acyl-group to the sn-1 position of sn-glycerol 3-phosphate to form 1-acyl-sn-glycerol 3-phosphate (lysophosphatidic acid or LPA). The next three steps are localized to the endoplasmic reticulum membrane. The enzyme 1-acyl-sn-glycerol-3-phosphate acyltransferase converts LPA into phosphatidic acid (1,2-diacyl-sn-glycerol 3-phosphate) by esterifying an acyl-group to the sn-2 position of the glycerol backbone. Next, magnesium-dependent phosphatidate phosphatase catalyzes the conversion of phosphatidic acid into diacylglycerol. Last, the enzyme diacylglycerol O-acyltransferase synthesizes triacylglycerol from diacylglycerol and a fatty acyl-CoA.

## Proteins
Glycerol-3-phosphate dehydrogenase [NAD(+)], cytoplasmic (Gpd1, Q5I0F4)

## Metabolites
Coenzyme A; DG(16:0/20:0/0:0); Dihydroxyacetone phosphate; Eicosanoyl-CoA; Glycerol 3-phosphate; Hydrogen Ion; Linoleoyl-CoA; LysoPA(16:0/0:0); NAD; NADH; PA(16:0/20:0); Phosphate; TG(16:0/20:0/18:2(9Z,12Z)); Water

## Reactions among these elements
1. Dihydroxyacetone phosphate + NADH => Glycerol 3-phosphate + NAD; enzyme: Glycerol-3-phosphate dehydrogenase [NAD(+)], cytoplasmic
2. LysoPA(16:0/0:0) + Eicosanoyl-CoA => Coenzyme A + PA(16:0/20:0); enzyme: 1-Acyl-sn-glycerol-3-phosphate acyltransferase
3. PA(16:0/20:0) + Water => DG(16:0/20:0/0:0) + Phosphate; enzyme: Phosphatidate phosphatase
4. DG(16:0/20:0/0:0) + Linoleoyl-CoA => TG(16:0/20:0/18:2(9Z,12Z)) + Coenzyme A; enzyme: Diacylglycerol O-acyltransferase